One subsystem of 1292.160 (emmamglass/Bacterial_Pathogens_GENRE_Database), a genome-scale metabolic model of Staphylococcus warneri: 4 reactions and 7 genes.
The model file names no subsystems; reactions are grouped by the subsystem or pathway that their identifiers have in BiGG, VMH, KEGG or MetaCyc, so a group may be only a fragment of its pathway.
Identifiers like reh:H16_B1699 are KEGG genes, often of other species, which seem to stand in for this genome's matching genes.

1. cis-3-Chloro-2-propene-1-ol:NAD+ oxidoreductase, EC 1.1.1.1
   cis-3-Chloro-2-propene-1-ol + NAD <-> cis-3-Chloroallyl aldehyde + NADH + H+  (cytosol)
   Genes: reh:H16_B1699 or std:SPPN_10495 or ene:ENT_01630

2. rxn06890, EC 1.2.1.3
   H2O + cis-3-Chloroallyl aldehyde -> cis-3-Chloroacrylic acid + 3 H+  (cytosol)
   Genes: sdo:SD1155_00320 or swa:A284_01890 or swa:A284_04405

3. Chloroacetaldehyde:NAD+ oxidoreductase, EC 1.2.1.-, 1.2.1.3
   2-Chloroethanal + H2O + NAD <-> Chloroacetic acid + NADH + 2 H+  (cytosol)
   Genes: sdo:SD1155_00320 or swa:A284_01890 or swa:A284_04405

4. Reduced Ferredoxin:Acetylene Oxidoreductase (Atp-Hydrolysing), EC 1.18.6.1
   Ethyne + H2O + ATP + H+ + Reducedferredoxin <-> Ethylene + ADP + Phosphate + Oxidizedferredoxin  (cytosol)
   Genes: metf:CFE53_03355

Subsystem: Chloroalkane and chloroalkene degradation